1163743.3 (emmamglass/PATHGENN): Phenylalanine, tyrosine and tryptophan biosynthesis
Organism: Helicobacter pylori HUP-B14
18 reactions and 20 genes.
The model file names no subsystems; reactions are grouped by the subsystem or pathway that their identifiers have in BiGG, VMH, KEGG or MetaCyc, so a group may be only a fragment of its pathway.
The model names genes by KEGG entries, such as lri:NCTC12151_00836. These are probably homologs, not this organism's own genes.

1. L-Arogenate hydro-lyase (decarboxylating), EC 4.2.1.51, 4.2.1.91
   Pretyrosine + H+ → L-Phenylalanine + H2O + CO2  (cytosol)
   Genes: lri:NCTC12151_00836 or ipo:Ilyop_1568

2. ATP:shikimate 3-phosphotransferase, EC 2.7.1.71
   Shikimate + ATP ⇌ 3-phosphoshikimate + ADP + H+  (cytosol)
   Genes: hcn:HPB14_00760

3. 3-Phosphoshikimate 1-Carboxyvinyltransferase, EC 2.5.1.19
   Phosphoenolpyruvate + 3-phosphoshikimate → Phosphate + 5-O--1-Carboxyvinyl-3-phosphoshikimate  (cytosol)
   Genes: rar:RIA_1481 or hcn:HPB14_04900

4. Chorismate Synthase, EC 4.2.3.5
   5-O--1-Carboxyvinyl-3-phosphoshikimate → Chorismate + Phosphate  (cytosol)
   Genes: hcn:HPB14_03355

5. ANS, EC 4.1.3.27
   L-Glutamine + Chorismate → Pyruvate + L-Glutamate + H+ + Anthranilate  (cytosol)
   Genes: hcn:HPB14_06135 or hcn:HPB14_06140

6. ANPRT, EC 2.4.2.18
   Anthranilate + PRPP → PPi + H+ + N-5-phosphoribosyl-anthranilate  (cytosol)
   Genes: daa:AKL17_1428 or hcn:HPB14_06145

7. Pra Isomerase, EC 5.3.1.24
   N-5-phosphoribosyl-anthranilate ⇌ 1-(2-carboxyphenylamino)-1-deoxyribulose 5-phosphate  (cytosol)
   Genes: hcn:HPB14_06150

8. 1-(2-Carboxyphenylamino)-1-deoxy-D-ribulose-5-phosphate, EC 4.1.1.48
   1-(2-carboxyphenylamino)-1-deoxyribulose 5-phosphate + H+ → Indoleglycerol phosphate + H2O + CO2  (cytosol)
   Genes: hcn:HPB14_06150 or hcn:HPB14_01365

9. (1S,2R)-1-C-(Indol-3-Yl)Glycerol 3-Phosphate D-Glyceraldehyde-3-Phosphate-Lyase, EC 4.1.2.8, 4.2.1.20
   Indoleglycerol phosphate ⇌ indol + Glyceraldehyde3-phosphate  (cytosol)
   Genes: hcn:HPB14_06160 or hcn:HPB14_06155

10. L-Serine hydro-lyase (adding indoleglycerol-phosphate), EC 4.2.1.122, 4.2.1.20
   L-Serine + indol → H2O + L-Tryptophan  (cytosol)
   Genes: hcn:HPB14_06160 or hcn:HPB14_06155

11. Chorismate Pyruvate-Lyase (Amino-Accepting; Anthranilate-Forming), EC 4.1.3.27
   NH3 + Chorismate → H2O + Pyruvate + H+ + Anthranilate  (cytosol)
   Genes: hcn:HPB14_06135 or hcn:HPB14_06140

12. Chorismate Mutase, EC 5.4.99.5
   Chorismate → Prephenate  (cytosol)
   Genes: hpe:HPELS_05285

13. Prephenate Dehydratase, EC 4.2.1.51, 4.2.1.91
   Prephenate + H+ → Phenylpyruvate + H2O + CO2  (cytosol)
   Genes: lri:NCTC12151_00836 or ipo:Ilyop_1568

14. Prephenate Dehydrogenase, EC 1.3.1.12
   NAD + Prephenate → p-hydroxyphenylpyruvate + NADH + CO2  (cytosol)
   Genes: hcn:HPB14_06695

15. Dahpsyn-Rxn.N, EC 2.5.1.54, 4.1.2.15
   Phosphoenolpyruvate + H2O + D-Erythrose4-phosphate → Phosphate + DAHP  (cytosol)
   Genes: hcn:HPB14_00640

16. 3-Dehydroquinate-Synthase-Rxn.D, EC 4.2.3.4
   DAHP → 5-Dehydroquinate + Phosphate  (cytosol)
   Genes: hcn:HPB14_01400

17. 3-DEHYDROQUINATE-DEHYDRATASE-RXN, EC 4.2.1.10
   5-Dehydroquinate ⇌ 3-Dehydroshikimate + H2O  (cytosol)
   Genes: hpy:HP1038

18. Shikimate 5-Dehydrogenase, EC 1.1.1.25, 1.1.1.282
   NADP + Shikimate ⇌ NADPH + H+ + 3-Dehydroshikimate  (cytosol)
   Genes: hcn:HPB14_05940